N-acetyl-D-galactosamine degradation in an organism or community that the file does not name
Subsystem of YL27 (AGStecher/OMM12-Resource), a genome-scale metabolic model of an organism or community that the file does not name. It holds 3 reactions and 2 genes.

reaction | equation | compartment | EC | gene rule | PMID
N-Acetyl-D-glucosamine-6-phosphate amidohydrolase | H2O + N-Acetyl-D-glucosamine 6-phosphate -> Acetate + D-Glucosamine phosphate | cytosol | 3.5.1.25, 3.5.1.80 | QQR09455_1 | -
N-Acetyl-D-galactosamine 6-phosphate amidohydrolase | H2O + N-Acetyl-D-galactosamine 6-phosphate <-> Acetate + D-Galactosamine 6-phosphate | cytosol | 3.5.1.25, 3.5.1.80 | QQR09455_1 | -
ATP:D-tagatose-6-phosphate 1-phosphotransferase | ATP + D-Tagatose 6-phosphate -> H+ + ADP + D-Tagatose 1,6-biphosphate | cytosol | 2.7.1.11 | QQR08139_1 | -